Pyrimidine synthesis in Staphylococcus aureus M1076
Subsystem of AGORA2 Staphylococcus aureus M1076, a genome-scale metabolic model of Staphylococcus aureus M1076, version 2.01. It holds 23 reactions and 14 genes.

- 2 ATP + L-glutamine + Water + Bicarbonate => 2 ADP + Carbamoyl phosphate + L-glutamate + 2 proton + hydrogenphosphate in the cytosol. Carbamoyl-Phosphate Synthase (Glutamine-Hydrolysing) (EC 6.3.5.5), encoded by 1158464.3.691_4.peg or 1158464.3.692_1.peg.
- L-aspartate + Carbamoyl phosphate => N-Carbamoyl-L-aspartate + proton + hydrogenphosphate in the cytosol. aspartate carbamoyltransferase (EC 2.1.3.2), encoded by 1158464.3.689_5.peg.
- (S)-dihydroorotate + Water <=> N-Carbamoyl-L-aspartate + proton in the cytosol. Dihydroorotase (EC 3.5.2.3), encoded by 1158464.3.690_6.peg.
- ATP + L-glutamine + Water + UTP => ADP + CTP + L-glutamate + 2 proton + hydrogenphosphate in the cytosol. CTP Synthase (Glutamine) (EC 6.3.4.2), encoded by 1158464.3.1664_19.peg.
- (S)-dihydroorotate + Ubiquinone-8 => Orotate + Ubiquinol-8 in the cytosol. dihydoorotic acid dehydrogenase (quinone8) (EC 1.3.5.2), encoded by 1158464.3.2121_12.peg.
- Orotate + 5-Phospho-alpha-D-ribose 1-diphosphate => Orotidine 5-phosphate + Diphosphate in the cytosol. Orotidine-5-phosphate pyrophosphate phosphoribosyltransferase (EC 2.4.2.10), encoded by 1158464.3.694_13.peg.
- proton + Orotidine 5-phosphate => Carbon dioxide + UMP in the cytosol. Orotidine-5-Phosphate Decarboxylase (EC 4.1.1.23), encoded by 1158464.3.693_14.peg.
- (S)-dihydroorotate + Menaquinone 8 => Menaquinol 8 + Orotate in the cytosol. dihydroorotic acid (menaquinone-8) (EC 1.3.5.2), encoded by 1158464.3.2121_12.peg.
- ATP + Uridine => ADP + proton + UMP in the cytosol. Uridine Kinase (ATP:Uridine) (EC 2.7.1.213, 2.7.1.48), encoded by U5I_RS09940.
- Cytidine + dCTP => CMP + dCDP + proton in the cytosol. cytidine kinase (dCTP:Cytidine) (EC 2.7.1.48), encoded by U5I_RS09940.
- Cytidine + dUTP => CMP + dUDP + proton in the cytosol. cytidine kinase (dUTP:Cytidine) (EC 2.7.1.48), encoded by U5I_RS09940.
- Cytidine + dATP => CMP + dADP + proton in the cytosol. cytidine kinase (dATP:Cytidine) (EC 2.7.1.48), encoded by U5I_RS09940.
- Cytidine + dGTP => CMP + dGDP + proton in the cytosol. cytidine kinase (dGTP:Cytidine) (EC 2.7.1.48), encoded by U5I_RS09940.
- Cytidine + dTTP => CMP + dTDP + proton in the cytosol. cytidine kinase (dTTP:Cytidine) (EC 2.7.1.48), encoded by U5I_RS09940.
- GTP + Uridine => GDP + proton + UMP in the cytosol. uridine kinase (GTP:Uridine) (EC 2.7.1.48), encoded by U5I_RS09940.
- ITP(3-) + Uridine => proton + IDP(3-) + UMP in the cytosol. uridine kinase (ITP:Uridine) (EC 2.7.1.48), encoded by U5I_RS09940.
- Uridine + UTP => proton + UDP + UMP in the cytosol. uridine kinase (UTP:Uridine) (EC 2.7.1.48), encoded by U5I_RS09940.
- dCTP + Uridine => dCDP + proton + UMP in the cytosol. uridine kinase (dCTP:Uridine) (EC 2.7.1.48), encoded by U5I_RS09940.
- dUTP + Uridine => dUDP + proton + UMP in the cytosol. uridine kinase (dUTP:Uridine) (EC 2.7.1.48), encoded by U5I_RS09940.
- dATP + Uridine => dADP + proton + UMP in the cytosol. uridine kinase (dATP:Uridine) (EC 2.7.1.48), encoded by U5I_RS09940.
- dGTP + Uridine => dGDP + proton + UMP in the cytosol. uridine kinase (dGTP:Uridine) (EC 2.7.1.48), encoded by U5I_RS09940.
- dTTP + Uridine => dTDP + proton + UMP in the cytosol. uridine kinase (dTTP:Uridine) (EC 2.7.1.48), encoded by U5I_RS09940.
- alpha-D-Ribose 5-phosphate + uracil <=> Water + Pseudouridine 5-phosphate in the cytosol. yUMP synthetase (EC 4.2.1.70), encoded by (U5I_RS13005 and U5I_RS07970) or (U5I_RS07600 and unknown genes and U5I_RS10620 and unknown gene and U5I_RS09360).

Genes: 1158464.3.689_5.peg, 1158464.3.691_4.peg, 1158464.3.692_1.peg, 1158464.3.1664_19.peg, 1158464.3.2121_12.peg, 1158464.3.690_6.peg, 1158464.3.693_14.peg, 1158464.3.694_13.peg, U5I_RS09940, U5I_RS13005, U5I_RS07970, U5I_RS07600, U5I_RS10620, U5I_RS09360